Pathway: Cobalamin transport and metabolism - Corynebacterium diphtheriae C7 (beta)
KEGG pathway cds04980
Organism: Corynebacterium diphtheriae C7 (beta) (Prokaryotes > Bacteria > Actinomycetota > Corynebacterium)
The steps and any description are KEGG's general ones. This genome's genes are matched to them by orthology.
Class: Organismal Systems > Digestive system

Interactions and regulation (reference wiring, genes placed by orthology):
  Key: -> activation, -| inhibition, => induced expression, =| repressed expression, --- binding, -+- dissociation, ..> indirect effect, -/- lost interaction, ... state change.
  CDC7B_1847 [MMAB] -> Cob(II)alamin (binding/association)
  Cobamide coenzyme -> sbm/CDC7B_1269 [MUT]
  Cobamide coenzyme --- CDC7B_1267 [MMAA]
  CDC7B_1267 [MMAA] --- sbm/CDC7B_1269 [MUT]

Genes:
  CDC7B_1847: hypothetical protein [K00798; EC 2.5.1.17]
  CDC7B_1267: arginine/ornithine transport system ATPase [K07588; EC 3.6.5.-]
  sbm (CDC7B_1268): methylmalonyl-CoA mutase [K01847; EC 5.4.99.2]
  CDC7B_1269: putative methylmalonyl-CoA mutase small subunit [K01847; EC 5.4.99.2]
  metH (CDC7B_1253): 5-methyltetrahydrofolate-homocysteinemethyltransferase [K00548; EC 2.1.1.13]
